Fructose and mannose metabolism in Helicobacter pylori HLJHP193
Subsystem of AGORA2 Helicobacter pylori HLJHP193, a genome-scale metabolic model of Helicobacter pylori HLJHP193, version 2.01. It holds 8 reactions and 10 genes.
Reactions are grouped by the subsystem they have in other AGORA2 strains.

1. Mannose-1-Phosphate Guanylyltransferase (GDP), EC 2.7.7.22
   GDP + proton + D-Mannose 1-phosphate → GDP-alpha-D-mannose(2-) + hydrogenphosphate  (cytoplasm)
   Genes: B429_RS0100160 or B429_RS0100160

2. GDP-D-Mannose Dehydratase, EC 4.2.1.47
   GDP-alpha-D-mannose(2-) → GDP-4-dehydro-6-deoxy-alpha-D-mannose(2-) + Water  (cytoplasm)
   Genes: B429_RS0100165 or WP_025451237.1

3. GDP-L-Fucose Synthase, EC 1.1.1.271
   GDP-4-dehydro-6-deoxy-alpha-D-mannose(2-) + proton + Nicotinamide adenine dinucleotide phosphate - reduced → GDP-L-fucose(2-) + Nicotinamide adenine dinucleotide phosphate  (cytoplasm)
   Genes: B429_RS0100170

4. Phosphomannomutase, EC 5.4.2.8
   D-Mannose 1-phosphate ⇌ D-Mannose 6-phosphate  (cytoplasm)
   Genes: B429_RS0106350

5. Mannose-6-Phosphate Isomerase, EC 5.3.1.8
   D-Mannose 6-phosphate ⇌ D-Fructose 6-phosphate  (cytoplasm)
   Genes: B429_RS0100160

6. salicylaldehyde:NAD+ oxidoreductase
   Water + Nicotinamide adenine dinucleotide + Salicylaldehyde ⇌ 2 proton + Nicotinamide adenine dinucleotide - reduced + Salicylic acid, o-Hydroxybenzoic acid  (cytoplasm)
   Genes: B429_RS0105855 or WP_017280781.1

7. xylose isomerase, EC 5.3.1.5
   D-glucose ⇌ D-Fructose  (cytoplasm)
   Genes: B429_RS0105730 or WP_017280760.1

8. Ketohexokinase, EC 2.7.1.3
   ATP + D-Fructose → ADP + D-Fructose 1-phosphate + proton  (cytoplasm)
   Genes: WP_017280413.1